A KEGG organism pathway
Organism: Lysinibacillus sp. RS11 (Prokaryotes > Bacteria > Bacilli > Lysinibacillus)
Projected from a reference pathway through KEGG orthologs, so not all of it need apply to this organism.
Only part of this genome's gene assignments is listed here.

## Reactions
  Pyruvate <=> Acetyl-CoA. 2 Reduced ferredoxin + Acetyl-CoA + CO2 + 2 H+ <=> 2 Oxidized ferredoxin + Pyruvate + CoA (R01196, EC 1.2.7.11). Catalysed by 2-oxoglutarate/2-oxoacid ferredoxin oxidoreductase subunit beta: AB9L17_06110.
  Pyruvate + Thiamin diphosphate => 2-(alpha-Hydroxyethyl)thiamine diphosphate. Pyruvate + Thiamin diphosphate <=> 2-(alpha-Hydroxyethyl)thiamine diphosphate + CO2 (R00014, EC 1.2.4.1). Catalysed by pyruvate dehydrogenase E1 component subunit alpha: pdhA (AB9L17_04740).
  2-(alpha-Hydroxyethyl)thiamine diphosphate + Enzyme N6-(lipoyl)lysine <=> [Dihydrolipoyllysine-residue acetyltransferase] S-acetyldihydrolipoyllysine + Thiamin diphosphate (R03270, EC 1.2.4.1). Catalysed by pyruvate dehydrogenase E1 component subunit alpha: pdhA.
  Enzyme N6-(dihydrolipoyl)lysine <=> Enzyme N6-(lipoyl)lysine. Enzyme N6-(dihydrolipoyl)lysine + NAD+ <=> Enzyme N6-(lipoyl)lysine + NADH + H+ (R07618, EC 1.8.1.4). Catalysed by dihydrolipoyl dehydrogenase: lpdA (AB9L17_04370), lpdA (AB9L17_04755), lpdA (AB9L17_15150).
  Oxaloacetate <=> (S)-Malate. (S)-Malate + NAD+ <=> Oxaloacetate + NADH + H+ (R00342, EC 1.1.1.37). Catalysed by malate dehydrogenase: mdh (AB9L17_08030), mdh (AB9L17_18725).
  Phosphoenolpyruvate => Pyruvate. ATP + Pyruvate <=> ADP + Phosphoenolpyruvate (R00200, EC 2.7.1.40). Catalysed by pyruvate kinase: pyk (AB9L17_18750).
  Acetate <=> Acetyl adenylate. ATP + Acetate <=> Diphosphate + Acetyl adenylate (R00316, EC 6.2.1.1). Catalysed by acetyl-CoA synthetase: mbcS (AB9L17_18845), acsA (AB9L17_19055), mbcS (AB9L17_24080).
  Acetyl adenylate <=> Acetyl-CoA. Acetyl adenylate + CoA <=> AMP + Acetyl-CoA (R00236, EC 6.2.1.1). Catalysed by acetyl-CoA synthetase: mbcS, acsA.
  Pyruvate => Oxaloacetate. ATP + Pyruvate + HCO3- <=> ADP + Orthophosphate + Oxaloacetate (R00344, EC 6.4.1.1). Catalysed by pyruvate carboxylase: pyc (AB9L17_04865).
  Acetyl-CoA => Malonyl-CoA. ATP + Acetyl-CoA + HCO3- <=> ADP + Orthophosphate + Malonyl-CoA (R00742, EC 6.4.1.2). Catalysed by acetyl-CoA carboxylase carboxyl transferase subunit beta: accD (AB9L17_18770); acetyl-CoA carboxylase biotin carboxyl carrier protein: accB (AB9L17_15305).
  (R)-Lactate => Pyruvate. (R)-Lactate + 2 Ferricytochrome c <=> Pyruvate + 2 Ferrocytochrome c + 2 H+ (R00197, EC 1.1.2.4). Catalysed by D-lactate dehydrogenase (cytochrome): AB9L17_18560.
  Oxaloacetate <=> Phosphoenolpyruvate. ATP + Oxaloacetate <=> ADP + Phosphoenolpyruvate + CO2 (R00341, EC 4.1.1.49). Catalysed by phosphoenolpyruvate carboxykinase (ATP): pckA (AB9L17_19305).
  Phosphoenolpyruvate => Pyruvate. Nucleoside triphosphate + Pyruvate <=> NDP + Phosphoenolpyruvate (R02320, EC 2.7.1.40). Catalysed by pyruvate kinase: pyk.
  (S)-Malate <=> Fumarate. (S)-Malate <=> Fumarate + H2O (R01082, EC 4.2.1.2). Catalysed by fumarate hydratase, class II: fumC (AB9L17_09670).
  Acetaldehyde <=> Acetate. Acetaldehyde + NADP+ + H2O <=> Acetate + NADPH + H+ (R00711, EC 1.2.1.-). Catalysed by aldehyde dehydrogenase: adh (AB9L17_24555).
  Ethanol <=> Acetaldehyde. Ethanol + NAD+ <=> Acetaldehyde + NADH + H+ (R00754, EC 1.1.1.1). Catalysed by alcohol dehydrogenase: AB9L17_18110.
  Methylglyoxal <=> (S)-Lactaldehyde. (S)-Lactaldehyde + NADP+ <=> Methylglyoxal + NADPH + H+ (R02260, EC 1.1.1.283). Catalysed by methylglyoxal/glyoxal reductase: AB9L17_21210, AB9L17_23655.

This pathway is Pyruvate metabolism - Lysinibacillus sp. RS11.
KEGG pathway lyr00620
Class: Metabolism > Carbohydrate metabolism
